KBase model GCF_000294715.1: Lipopolysaccharide biosynthesis
Organism: Bartonella quintana RM-11
18 reactions and 8 genes.
The model file names no subsystems; reactions are grouped by the subsystem or pathway that their identifiers have in BiGG, VMH, KEGG or MetaCyc, so a group may be only a fragment of its pathway.

1. phosphoenolpyruvate:D-arabinose-5-phosphate C-(1-carboxyvinyl)transferase (phosphate-hydrolysing, 2-carboxy-2-oxoethyl-forming), EC 2.5.1.55, 4.1.2.16
   H2O + Phosphoenolpyruvate + D-Arabinose5-phosphate => Phosphate + 3-Deoxy-D-manno-octulosonate8-phosphate  (cytosol)
   Genes: RM11_RS02500
   KEGG R03254

2. 3-Deoxy-D-manno-octulosonate-8-phosphate 8-phosphohydrolase, EC 3.1.3.45
   H2O + 3-Deoxy-D-manno-octulosonate8-phosphate => Phosphate + KDO  (cytosol)
   KEGG R03350

3. CTP:3-deoxy-D-manno-octulosonate cytidylyltransferase, EC 2.7.7.38
   CTP + KDO => PPi + H+ + CMP-KDO  (cytosol)
   Genes: RM11_RS01100
   KEGG R03351

4. CMP-3-deoxy-D-manno-oct-2-ulosonate:(KDO)-lipid IVA 3-deoxy-D-manno-oct-2-ulosonate transferase, EC 2.4.99.13
   CMP-KDO + KDO-lipid IV(A) => CMP + H+ + kdo2-lipid iva  (cytosol)
   KEGG R06285

5. Endotoxin Synthesis (lauroyl transferase), EC 2.3.1.-, 2.3.1.241
   kdo2-lipid iva + Dodecanoyl-ACP => Lauroyl-KDO2-lipid IV(A) + ACP  (cytosol)
   Genes: RM11_RS02685
   KEGG R05146

6. Endotoxin Synthesis (myristoyl transferase), EC 2.3.1.-
   Lauroyl-KDO2-lipid IV(A) + Myristoyl-ACP => kdo2-lipid a + ACP  (cytosol)
   KEGG R05075

7. CMP-3-deoxy-D-manno-oct-2-ulosonate:lipid IVA 3-deoxy-D-manno-oct-2-ulosonate transferase, EC 2.4.99.12
   CMP-KDO + Lipid IV(A) => CMP + H+ + KDO-lipid IV(A)  (cytosol)
   KEGG R04658

8. (R)-3-Hydroxytetradecanoly-[acyl-carrier-protein]:UDP-N-acetyl-glucosamine 3-O-(3-hydroxytetradecanoyl)transferase, EC 2.3.1.129
   UDP-N-acetylglucosamine + H+ + HMA => UDP-3-O-(beta-hydroxymyristoyl)-N-acetylglucosamine + ACP  (cytosol)
   Genes: RM11_RS03470
   KEGG R04567

9. UDP-3-O-[(3R)-3-hydroxymyristoyl]-N-acetylglucosamine amidohydrolase, EC 3.5.1.108
   H2O + UDP-3-O-(beta-hydroxymyristoyl)-N-acetylglucosamine <=> Acetate + UDP-3-O-(beta-hydroxymyristoyl)-D-glucosamine  (cytosol)
   Genes: RM11_RS04390
   KEGG R04587

10. (3R)-3-hydroxymyristoyl-[acyl-carrier protein]:UDP-3-O-[(3R)-3-hydroxymyristoyl]-alpha-D-glucosamine N-acetyltransferase, EC 2.3.1.191
   UDP-3-O-(beta-hydroxymyristoyl)-D-glucosamine + HMA => UDP-2,3-bis(3-hydroxytetradecanoyl)glucosamine + ACP  (cytosol)
   Genes: RM11_RS03480
   KEGG R04550

11. UDP-2,3-bis(3-hydroxytetradecanoyl)glucosamine:2,3-bis-(3-hydroxytetradecanoyl)-alpha-D-glucosaminyl-1-phosphate 2,3-bis(3-hydroxytetradecanoyl)-glucosaminyltransferase, EC 2.4.1.182
   UDP-2,3-bis(3-hydroxytetradecanoyl)glucosamine + Lipid X <=> UDP + Lipid A disaccharide  (cytosol)
   Genes: RM11_RS03460
   KEGG R04606

12. ATP:2,3,2',3'-tetrakis(3-hydroxytetradecanoyl)-D-glucosaminyl-beta-D-1,6-glucosaminyl-alpha-phosphate 4-O'-phosphotransferase, EC 2.7.1.130
   ATP + Lipid A disaccharide <=> ADP + H+ + Lipid IV(A)  (cytosol)
   Genes: RM11_RS01265
   KEGG R04657

13. UDP-2,3-bis[(3R)-3-hydroxymyristoyl]-alpha-D-glucosamine 2,3-bis[(3R)-3-hydroxymyristoyl]-beta-D-glucosaminyl 1-phosphate phosphohydrolase, EC 3.6.1.54
   H2O + UDP-2,3-bis(3-hydroxytetradecanoyl)glucosamine => 2 H+ + UMP + Lipid X  (cytosol)
   KEGG R04549

14. D-glycero-beta-D-manno-heptose-7-phosphate aldose-ketose-isomerase, EC 5.3.1.28
   Sedoheptulose7-phosphate => D-Glycero-D-manno-heptose7-phosphate  (cytosol)
   KEGG R09768

15. ATP:D-glycero-beta-D-manno-heptose 7-phosphate 1-phosphotransferase, EC 2.7.1.167
   ATP + D-Glycero-D-manno-heptose7-phosphate => ADP + H+ + D-Glycero-D-manno-heptose1-7-bisphosphate  (cytosol)
   KEGG R05646

16. D-glycero-beta-D-manno-heptose 1,7-bisphosphate 7-phosphohydrolase, EC 3.1.3.82
   H2O + D-Glycero-D-manno-heptose1-7-bisphosphate => Phosphate + D-Glycero-D-manno-heptose1-phosphate  (cytosol)
   KEGG R05647

17. ATP:D-glycero-beta-D-manno-heptose 1-phosphate adenylyltransferase, EC 2.7.7.70
   ATP + D-Glycero-D-manno-heptose1-phosphate => PPi + ADP-D-glycero-D-manno-heptose  (cytosol)
   KEGG R05644

18. ADP-D-glycero-D-manno-heptose 6-epimerase, EC 5.1.3.20
   ADP-D-glycero-D-manno-heptose => ADP-L-glycero-D-manno-heptose  (cytosol)
   KEGG R05176

Genes: RM11_RS01265, RM11_RS02500, RM11_RS03460, RM11_RS03480, RM11_RS04390, RM11_RS01100, RM11_RS02685, RM11_RS03470